One subsystem of gapfilled_cpd00087_c0 (C-CoMP-STC/GEM-mit1002), a genome-scale metabolic model of an organism or community that the file does not name: 15 reactions and 12 genes.
The model file names no subsystems; reactions are grouped by the subsystem or pathway that their identifiers have in BiGG, VMH, KEGG or MetaCyc, so a group may be only a fragment of its pathway.

1. ATP:pantothenate 4'-phosphotransferase, EC 2.7.1.33
   ATP + PAN => ADP + H+ + 4-phosphopantothenate  (cytosol)
   Genes: 3422

2. (R)-4'-Phosphopantothenate:L-cysteine ligase, EC 6.3.2.5
   CTP + L-Cysteine + 4-phosphopantothenate => PPi + CMP + 2 H+ + (R)-4'-Phosphopantothenoyl-L-cysteine  (cytosol)
   Genes: 44

3. N-[(R)-4'-Phosphopantothenoyl]-L-cysteine carboxy-lyase, EC 4.1.1.36
   H+ + (R)-4'-Phosphopantothenoyl-L-cysteine => CO2 + Phosphopantetheine  (cytosol)
   Genes: 44

4. ATP:pantetheine-4'-phosphate adenylyltransferase, EC 2.7.7.3
   ATP + Phosphopantetheine => PPi + Dephospho-CoA  (cytosol)
   Genes: 54

5. ATP:dephospho-CoA 3'-phosphotransferase, EC 2.7.1.24
   ATP + Dephospho-CoA => ADP + CoA + H+  (cytosol)
   Genes: 2909

6. (R)-4'-Phosphopantothenate:L-cysteine ligase, EC 6.3.2.5, 6.3.2.51
   ATP + L-Cysteine + 4-phosphopantothenate => PPi + AMP + 2 H+ + (R)-4'-Phosphopantothenoyl-L-cysteine  (cytosol)
   Genes: 44

7. ATP:pantothenate 4'-phosphotransferase, EC 2.7.1.33
   ATP + N-Pantothenoylcysteine => ADP + H+ + (R)-4'-Phosphopantothenoyl-L-cysteine  (cytosol)
   Genes: 3422

8. (R)-Pantoate:NADP+ 2-oxidoreductase, EC 1.1.1.169
   NADP + Pantoate <=> NADPH + H+ + 2-Dehydropantoate  (cytosol)
   Genes: 1304 or 1183 or 1998

9. 5,10-Methylenetetrahydrofolate:3-methyl-2-oxobutanoate hydroxymethyltransferase, EC 2.1.2.11
   H2O + 3-Methyl-2-oxobutanoate + 5-10-Methylenetetrahydrofolate <=> Tetrahydrofolate + 2-Dehydropantoate  (cytosol)
   Genes: 3573

10. ATP:pantothenate 4'-phosphotransferase, EC 2.7.1.33, 2.7.1.34
   ATP + Pantetheine => ADP + H+ + Phosphopantetheine  (cytosol)
   Genes: 3422

11. pyruvate:pyruvate acetaldehydetransferase (decarboxylating), EC 2.2.1.6
   2 Pyruvate + H+ => CO2 + ALCTT  (cytosol)

12. 2,3-Dihydroxy-3-methylbutanoate:NADP+ oxidoreductase (isomerizing), EC 1.1.1.86
   NADPH + H+ + ALCTT <=> NADP + 2,3-Dihydroxy-isovalerate  (cytosol)
   Genes: 3924

13. 2,3-Dihydroxy-3-methylbutanoate hydro-lyase, EC 4.2.1.9
   2,3-Dihydroxy-isovalerate => H2O + 3-Methyl-2-oxobutanoate  (cytosol)
   Genes: 3920

14. [Acyl-carrier-protein] 4'-pantetheine-phosphohydrolase, EC 3.1.4.14
   H2O + ACP => 2 H+ + Phosphopantetheine + apo-ACP  (cytosol)
   Genes: 2434

15. CoA:apo-[acyl-carrier-protein] pantetheinephosphotransferase, EC 2.7.8.-, 2.7.8.7
   CoA + apo-ACP <=> Adenosine 3-5-bisphosphate + ACP  (cytosol)
   Genes: 772

Subsystem: Pantothenate and CoA biosynthesis